Glycolysis / Gluconeogenesis in Legionella pneumophila subsp. pneumophila (strain Philadelphia 1 / ATCC 33152 / DSM 7513)
Subsystem of Path2Models BMID000000140877, a genome-scale metabolic model of Legionella pneumophila subsp. pneumophila (strain Philadelphia 1 / ATCC 33152 / DSM 7513). It holds 37 reactions and 27 genes.
The model assigns no subsystems; reactions are grouped by the KEGG pathway of their KEGG reaction, so a group may be only a fragment of its pathway. Arrows are two-way because the pipeline did not curate directions.

1. D-fructose-1,6-bisphosphate D-glyceraldehyde-3-phosphate-lyase (glycerone-phosphate-forming), EC 4.1.2.13
   D-fructofuranose 1,6-bisphosphate(4-) ⇌ D-glyceraldehyde 3-phosphate + glycerone phosphate  (intracellular)
   Genes: lpg0470
   KEGG R01068, R01070

2. D-glyceraldehyde-3-phosphate:NAD+ oxidoreductase (phosphorylating), EC 1.2.1.12, 1.2.1.13, 1.2.1.59
   H(+) + NADH(2-) + 3-phosphonato-D-glyceroyl phosphate(4-) ⇌ D-glyceraldehyde 3-phosphate + NAD(+) + phosphate  (intracellular)
   Genes: lpg0138
   KEGG R01061

3. D-glyceraldehyde-3-phosphate aldose-ketose-isomerase, EC 5.3.1.1
   glycerone phosphate ⇌ D-glyceraldehyde 3-phosphate  (intracellular)
   Genes: lpg2792
   KEGG R01015

4. D-glyceraldehyde-3-phosphate:NADP+ oxidoreductase (phosphorylating), EC 1.2.1.13, 1.2.1.59
   H(+) + 3-phosphonato-D-glyceroyl phosphate(4-) + NADPH ⇌ NADP(+) + D-glyceraldehyde 3-phosphate + phosphate  (intracellular)
   Genes: lpg0138
   KEGG R01063

5. Acetaldehyde:NADP+ oxidoreductase, EC 1.2.1.3, 1.2.1.4, 1.2.1.5
   H2O + NADP(+) + acetaldehyde ⇌ 2 H(+) + acetate + NADPH  (intracellular)
   Genes: lpg1351
   KEGG R00711

6. Acetaldehyde:NAD+ oxidoreductase, EC 1.17.1.4, 1.2.1.18, 1.2.1.19, 1.2.1.21, 1.2.1.22, 1.2.1.24, 1.2.1.28, 1.2.1.3, 1.2.1.31, 1.2.1.32, 1.2.1.36, 1.2.1.39, 1.2.1.41, 1.2.1.46, 1.2.1.47, 1.2.1.48, 1.2.1.5, 1.2.1.69, 1.2.1.8, 1.5.1.12
   H2O + acetaldehyde + NAD(+) ⇌ 2 H(+) + NADH(2-) + acetate  (intracellular)
   Genes: lpg1351
   KEGG R00710

7. Acetate:CoA ligase (AMP-forming), EC 6.2.1.1
   diphosphate(3-) + AMP + acetyl-CoA(4-) ⇌ CoA + acetate + ATP  (intracellular)
   Genes: lpg0127
   KEGG R00235

8. Acetate:CoA ligase (ADP-forming), EC 6.2.1.13
   CoA + acetate + ATP ⇌ acetyl-CoA(4-) + ADP + phosphate  (intracellular)
   Genes: lpg0127
   KEGG R00229

9. acetyl-CoA:enzyme N6-(dihydrolipoyl)lysine S-acetyltransferase, EC 2.3.1.12
   dihydrolipoylprotein + acetyl-CoA(4-) ⇌ CoA + [Dihydrolipoyllysine-residue acetyltransferase] S-acetyldihydrolipoyllysine  (intracellular)
   Genes: lpg1503 or lpg1560 or lpg1502 or lpg1504 or lpg1558 or lpg1559
   KEGG R02569

10. R03270, EC 1.2.4.1
   H(+) + [Dihydrolipoyllysine-residue acetyltransferase] S-acetyldihydrolipoyllysine + Thiamine diphosphate ⇌ 2-Hydroxyethyl-ThPP + Enzyme N6-(lipoyl)lysine  (intracellular)
   Genes: lpg1504 or lpg1558 or lpg1559 or lpg1502 or lpg1503 or lpg1560
   KEGG R03270

11. pyruvate:thiamin diphosphate acetaldehydetransferase (decarboxylating), EC 1.2.4.1, 2.2.1.6, 4.1.1.1
   H(+) + H(+) + pyruvate + Thiamine diphosphate ⇌ CO(2) + 2-Hydroxyethyl-ThPP  (intracellular)
   Genes: lpg1504 or lpg1558 or lpg1559 or lpg1502 or lpg1503 or lpg1560
   KEGG R00014

12. pyruvate:ferredoxin 2-oxidoreductase (CoA-acetylating), EC 1.2.7.-, 1.2.7.1
   H(+) + CO(2) + reduced ferredoxin + acetyl-CoA(4-) ⇌ CoA + oxidized ferredoxin + pyruvate  (intracellular)
   Genes: lpg1502 or lpg1503 or lpg1504 or lpg1558 or lpg1559 or lpg1560
   KEGG R01196

13. ATP:pyruvate 2-O-phosphotransferase, EC 2.7.1.40
   pyruvate + ATP ⇌ H(+) + ADP + phosphoenolpyruvate  (intracellular)
   Genes: lpg0136 or lpg1548 or lpg0805
   KEGG R00200

14. 2-phospho-D-glycerate hydro-lyase (phosphoenolpyruvate-forming), EC 4.2.1.11
   H2O + phosphoenolpyruvate ⇌ 2-phospho-D-glycerate  (intracellular)
   Genes: lpg2037
   KEGG R00658

15. 2-Phospho-D-glycerate 2,3-phosphomutase, EC 5.4.2.1, 5.4.2.4
   3-phospho-D-glycerate ⇌ 2-phospho-D-glycerate  (intracellular)
   Genes: lpg0501
   KEGG R01518

16. ATP:oxaloacetate carboxy-lyase (transphosphorylating;phosphoenolpyruvate-forming), EC 4.1.1.49
   CO(2) + ADP + phosphoenolpyruvate ⇌ ATP + oxaloacetate  (intracellular)
   Genes: lpg1607
   KEGG R00341

17. GTP:oxaloacetate carboxy-lyase (adding GTP;phosphoenolpyruvate-forming), EC 4.1.1.32
   H(+) + oxaloacetate + GTP ⇌ CO(2) + GDP(2-) + phosphoenolpyruvate  (intracellular)
   Genes: lpg1607
   KEGG R00431

18. ITP:oxaloacetate carboxy-lyase (adding ITP; phosphoenolpyruvate-forming), EC 4.1.1.32, 4.1.1.49
   H(+) + CO(2) + phosphoenolpyruvate + IDP ⇌ ITP(3-) + oxaloacetate  (intracellular)
   Genes: lpg1607
   KEGG R00726

19. enzyme N6-(dihydrolipoyl)lysine:NAD+ oxidoreductase, EC 1.8.1.4
   H(+) + NADH(2-) + Enzyme N6-(lipoyl)lysine ⇌ dihydrolipoylprotein + NAD(+)  (intracellular)
   Genes: lpg1502 or lpg0532 or lpg0533 or lpg0947 or lpg0948 or lpg2581 or lpg1503 or lpg1504 or lpg1558 or lpg1559 or lpg1560
   KEGG R07618

20. ethanol:NAD+ oxidoreductase, EC 1.1.1.1, 1.1.1.6, 1.1.1.71, 1.1.1.78
   H(+) + NADH(2-) + acetaldehyde ⇌ ethanol + NAD(+)  (intracellular)
   Genes: lpg2492
   KEGG R00754

21. Ethanol:NADP+ oxidoreductase, EC 1.1.1.1, 1.1.1.184, 1.1.1.191, 1.1.1.2, 1.1.1.21, 1.1.1.215, 1.1.1.263, 1.1.1.265, 1.1.1.283, 1.1.1.71, 1.1.1.72, 1.1.1.79, 1.1.1.91
   H(+) + NADPH + acetaldehyde ⇌ ethanol + NADP(+)  (intracellular)
   Genes: lpg2492
   KEGG R00746

22. ethanol:cytochrome c oxidoreductase, EC 1.1.2.8
   2 H(+) + 2 ferrocytochrome c + acetaldehyde ⇌ 2 ferricytochrome c + ethanol  (intracellular)
   Genes: lpg2492
   KEGG R05198

23. ethanol:cytochrome c oxidoreductase, EC 1.1.2.7
   2 H(+) + 2 a reduced cytochrome cL + acetaldehyde ⇌ ethanol + 2 Cytochrome cL  (intracellular)
   Genes: lpg2492
   KEGG R09127

24. ATP:D-fructose-6-phosphate 1-phosphotransferase, EC 2.7.1.11
   H(+) + D-fructofuranose 1,6-bisphosphate(4-) + ADP ⇌ ATP + beta-D-fructofuranose 6-phosphate(2-)  (intracellular)
   Genes: lpg1913
   KEGG R00756, R04779

25. alpha-D-Glucose 6-phosphate ketol-isomerase, EC 5.3.1.9
   beta-D-fructofuranose 6-phosphate(2-) ⇌ alpha-D-glucose 6-phosphate(2-)  (intracellular)
   Genes: lpg0759
   KEGG R02740

26. alpha-D-Glucose 6-phosphate ketol-isomerase, EC 5.1.3.15, 5.3.1.9
   alpha-D-glucose 6-phosphate(2-) ⇌ beta-D-glucose 6-phosphate(2-)  (intracellular)
   Genes: lpg0759
   KEGG R02739

27. D-glucose-6-phosphate aldose-ketose-isomerase, EC 5.3.1.9
   beta-D-fructofuranose 6-phosphate(2-) ⇌ beta-D-glucose 6-phosphate(2-)  (intracellular)
   Genes: lpg0759
   KEGG R00771, R03321

28. ATP:beta-D-glucose 6-phosphotransferase, EC 2.7.1.1, 2.7.1.2
   H(+) + beta-D-glucose 6-phosphate(2-) + ADP ⇌ beta-D-glucose + ATP  (intracellular)
   Genes: lpg0419
   KEGG R01600

29. Polyphosphate:D-glucose 6-phosphotransferase, EC 2.7.1.63
   beta-D-glucose + an oligophosphate ⇌ an oligophosphate + beta-D-glucose 6-phosphate(2-)  (intracellular)
   Genes: lpg0419
   KEGG R02187

30. Polyphosphate:D-glucose 6-phosphotransferase, EC 2.7.1.63
   an oligophosphate + alpha-D-glucose ⇌ an oligophosphate + alpha-D-glucose 6-phosphate(2-)  (intracellular)
   Genes: lpg0419
   KEGG R02189

31. ATP:alpha-D-glucose 6-phosphotransferase, EC 2.7.1.1, 2.7.1.2
   H(+) + alpha-D-glucose 6-phosphate(2-) + ADP ⇌ ATP + alpha-D-glucose  (intracellular)
   Genes: lpg0419
   KEGG R01786

32. alpha-D-Glucose 6-phosphate phosphohydrolase, EC 3.1.3.9
   H2O + alpha-D-glucose 6-phosphate(2-) ⇌ phosphate + alpha-D-glucose  (intracellular)
   Genes: lpg0419
   KEGG R01788

33. ADP:D-glucose 6-phosphotransferase, EC 2.7.1.147
   H(+) + AMP + alpha-D-glucose 6-phosphate(2-) ⇌ ADP + alpha-D-glucose  (intracellular)
   Genes: lpg0419
   KEGG R09085

34. ADP:D-glucose 6-phosphotransferase, EC 2.7.1.147
   H(+) + AMP + beta-D-glucose 6-phosphate(2-) ⇌ beta-D-glucose + ADP  (intracellular)
   Genes: lpg0419
   KEGG R09086

35. D-Fructose-1,6-bisphosphate 1-phosphohydrolase, EC 3.1.3.11
   H2O + D-fructofuranose 1,6-bisphosphate(4-) ⇌ beta-D-fructofuranose 6-phosphate(2-) + phosphate  (intracellular)
   Genes: lpg1913
   KEGG R00762, R04780

36. ADP:D-fructose-6-phosphate 1-phosphotransferase, EC 2.7.1.146
   H(+) + AMP + D-fructofuranose 1,6-bisphosphate(4-) ⇌ ADP + beta-D-fructofuranose 6-phosphate(2-)  (intracellular)
   Genes: lpg1913
   KEGG R05805, R09084

37. ATP:3-phospho-D-glycerate 1-phosphotransferase, EC 2.7.2.3
   3-phosphonato-D-glyceroyl phosphate(4-) + ADP ⇌ 3-phospho-D-glycerate + ATP  (intracellular)
   Genes: lpg0137
   KEGG R01512